One subsystem of Path2Models BMID000000142652, a genome-scale metabolic model of Helicobacter pylori (strain F16): 23 reactions and 26 genes.
The model assigns no subsystems; reactions are grouped by the KEGG pathway of their KEGG reaction, so a group may be only a fragment of its pathway. Arrows are two-way because the pipeline did not curate directions.

reaction | equation | compartment | EC | gene rule | PMID
selenophosphate:L-seryl-tRNASec selenium transferase | H(+) + phosphate + L-selenocysteinyl-tRNA(Sec) <-> selenophosphate + L-seryl-tRNA(Sec) | intracellular | 2.9.1.1 | HPF16_1413 | -
L-serine:tRNASec ligase (AMP-forming) | H(+) + ATP + L-serine + tRNA(Sec) <-> diphosphate(3-) + AMP + L-seryl-tRNA(Sec) | intracellular | 6.1.1.11 | HPF16_1377 | -
L-glutamate:tRNA(Glu) ligase (AMP-forming) | ATP + L-glutamate + tRNA(Glu) <-> diphosphate(3-) + AMP + L-glutamyl-tRNA(Glu) | intracellular | 6.1.1.17, 6.1.1.24 | HPF16_0457 or HPF16_0652 | -
Glu-tRNA(Gln):L-glutamine amido-ligase(ADP-forming) | H2O + ATP + L-glutamine zwitterion + L-glutamyl-tRNA(Glu) <-> 2 H(+) + ADP + L-glutamate + Gln-tRNA(Gln) + phosphate | intracellular | 6.3.5.7 | HPF16_0530 or HPF16_0667 or HPF16_0958 | -
Asp-tRNA(Asn):L-glutamine amido-ligase (ADP-forming) | H2O + ATP + L-glutamine zwitterion + L-aspartyl-tRNA(Asn) <-> 2 H(+) + ADP + L-glutamate + Asn-tRNA(Asn) + phosphate | intracellular | 6.3.5.6 | HPF16_0530 or HPF16_0667 or HPF16_0958 | -
L-Isoleucine:tRNA(Ile) ligase (AMP-forming) | H(+) + diphosphate(3-) + AMP + L-isoleucyl-tRNA(Ile) <-> L-isoleucine zwitterion + ATP + tRNA(Ile) | intracellular | 6.1.1.5 | HPF16_1320 | -
L-Histidine:tRNA(His) ligase (AMP-forming) | H(+) + diphosphate(3-) + AMP + L-histidyl-tRNA(His) <-> L-histidine zwitterion + ATP + tRNA(His) | intracellular | 6.1.1.21 | HPF16_1128 | -
L-Phenylalanine:tRNA(Ala) ligase (AMP-forming) | H(+) + diphosphate(3-) + AMP + L-phenylalanyl-tRNA(Phe) <-> ATP + tRNA(Phe) + L-phenylalanine | intracellular | 6.1.1.20 | HPF16_0993 or HPF16_0994 | -
L-Arginine:tRNA(Arg) ligase (AMP-forming) | 2 H(+) + diphosphate(3-) + AMP + Arg-tRNA(Arg) <-> ATP + L-argininium(1+) + tRNA(Arg) | intracellular | 6.1.1.19 | HPF16_0326 | -
L-Cysteine:tRNA(Cys) ligase (AMP-forming) | H(+) + ATP + L-cysteine zwitterion + tRNA(Cys) <-> diphosphate(3-) + AMP + L-cysteinyl-tRNA(Cys) | intracellular | 6.1.1.16 | HPF16_0871 | -
glycine:tRNA(Gly) ligase (AMP-forming) | H(+) + diphosphate(3-) + AMP + glycyl-tRNA(Gly) <-> glycine + ATP + tRNA(Gly) | intracellular | 6.1.1.14 | HPF16_0939 or HPF16_0955 | -
L-Aspartate:tRNA(Asp) ligase (AMP-forming) | ATP + L-aspartate(1-) + tRNA(Asp) <-> diphosphate(3-) + AMP + L-aspartyl-tRNA(Asn) | intracellular | 6.1.1.12, 6.1.1.23 | HPF16_0744 | -
L-Serine:tRNA(Ser) ligase (AMP-forming) | H(+) + diphosphate(3-) + AMP + L-seryl-tRNA(Ser) <-> ATP + L-serine + tRNA(Ser) | intracellular | 6.1.1.11 | HPF16_1377 | -
L-Methionine:tRNAMet ligase (AMP-forming) | H(+) + diphosphate(3-) + AMP + Met-tRNA(Met) <-> ATP + L-methionine zwitterion + tRNA(Met) | intracellular | 6.1.1.10 | HPF16_0980 | -
L-Valine:tRNAVal ligase (AMP-forming) | H(+) + diphosphate(3-) + AMP + L-valyl-tRNA(Val) <-> L-valine zwitterion + ATP + tRNA(Val) | intracellular | 6.1.1.9 | HPF16_1093 | -
L-Alanine:tRNA(Ala) ligase (AMP-forming) | H(+) + diphosphate(3-) + AMP + Ala-tRNA(Ala) <-> ATP + L-alanine zwitterion + tRNA(Ala) | intracellular | 6.1.1.7 | HPF16_1175 | -
L-Lysine:tRNALys ligase (AMP-forming) | H(+) + ATP + L-lysinium(1+) + MNXM95609 <-> diphosphate(3-) + AMP + L-lysyl-tRNA(Lys) | intracellular | 6.1.1.6 | HPF16_0190 | -
L-Leucine:tRNA(Leu) ligase (AMP-forming) | H(+) + diphosphate(3-) + AMP + Leu-tRNA(Leu) <-> L-leucine zwitterion + ATP + tRNA(Leu) | intracellular | 6.1.1.4 | HPF16_1458 | -
L-Threonine:tRNA(Thr) ligase (AMP-forming) | H(+) + diphosphate(3-) + AMP + L-threonyl-tRNA(Thr) <-> L-threonine zwitterion + ATP + tRNA(Thr) | intracellular | 6.1.1.3 | HPF16_0134 | -
L-Tryptophan -tRNA(Trp) ligase (AMP-forming) | H(+) + diphosphate(3-) + AMP + L-tryptophyl-tRNA(Trp) <-> ATP + tRNA(Trp) + L-tryptophan zwitterion | intracellular | 6.1.1.2 | HPF16_1187 | -
L-Tyrosine:tRNA(Tyr) ligase (AMP-forming) | H(+) + diphosphate(3-) + AMP + L-tyrosyl-tRNA(Tyr) <-> ATP + L-tyrosine zwitterion + tRNA(Tyr) | intracellular | 6.1.1.1 | HPF16_0586 | -
L-proline:tRNA(Pro) ligase (AMP-forming) | H(+) + diphosphate(3-) + AMP + L-prolyl-tRNA(Pro) <-> L-proline + ATP + tRNA(Pro) | intracellular | 6.1.1.15 | HPF16_0246 | -
10-Formyltetrahydrofolate:L-methionyl-tRNA N-formyltransferase | (6S)-5,6,7,8-tetrahydrofolate + N-formylmethionyl-tRNA(fMet) <-> 10-formyltetrahydrofolate(2-) + Met-tRNA(Met) | intracellular | 2.1.2.9 | HPF16_1083 | -

Genes: HPF16_1413, HPF16_1083, HPF16_0457, HPF16_0652, HPF16_1320, HPF16_1128, HPF16_0993, HPF16_0994, HPF16_0326, HPF16_0871, HPF16_0939, HPF16_0955, HPF16_0744, HPF16_1377, HPF16_0980, HPF16_1093, HPF16_1175, HPF16_0190, HPF16_1458, HPF16_0134, HPF16_1187, HPF16_0586, HPF16_0246, HPF16_0530, HPF16_0667, HPF16_0958

Subsystem: Aminoacyl-tRNA biosynthesis